One subsystem of 1354.41 (emmamglass/PATHGENN), a genome-scale metabolic model of Enterococcus hirae: 3 reactions and 1 gene.
The model file names no subsystems; reactions are grouped by the subsystem or pathway that their identifiers have in BiGG, VMH, KEGG or MetaCyc, so a group may be only a fragment of its pathway.

1. (-)-Limonene,NADPH:oxygen oxidoreductase (6-hydroxylating), EC 1.14.13.48
   Limonene + NADPH + O2 + H+ -> (-)-trans-Carveol + H2O + NADP  (cytosol)
   Genes: ag:AAC25032

2. Carveol Dehydrogenase, EC 1.1.1.243
   NADP + (-)-trans-Carveol <-> Carvol + NADPH + H+  (cytosol)
   Genes: ag:AAC25032

3. (-)-Limonene,NADPH:oxygen oxidoreductase (7-hydroxylating), EC 1.14.13.49
   NADPH + O2 + H+ + Limonene -> Perillyl alcohol + H2O + NADP  (cytosol)
   Genes: ag:AAC25032

Subsystem: Monoterpenoid biosynthesis